Complex alcohol metabolism in Saccharomyces cerevisiae S288C
Subsystem of Model Exported from COBRA Toolbox (hongzhonglu/yeast_GEM_multi_omics_analysis), a genome-scale metabolic model of Saccharomyces cerevisiae S288C. It holds 14 reactions and 13 genes.

1. 3-methyl-2-oxobutanoate decarboxylase
   3-methyl-2-oxobutanoate + H+ → CO2 + isobutyraldehyde  (cytoplasm)
   Genes: PDC6 [YGR087C] or PDC1 [YLR044C] or PDC5 [YLR134W]

2. aldehyde dehydrogenase (isobutyl alcohol, NAD)
   H+ + isobutyraldehyde + NADH → isobutanol + NAD  (cytoplasm)
   Genes: ADH5 [YBR145W] or SFA1 [YDL168W] or ADH1 [YOL086C]

3. aldehyde dehydrogenase (isobutyl alcohol, NADP)
   H+ + isobutyraldehyde + NADPH → isobutanol + NADP(+)  (cytoplasm)
   Genes: ADH7 [YCR105W] or ADH6 [YMR318C]

4. 3-methyl-2-oxopentanoate decarboxylase
   (S)-3-methyl-2-oxopentanoate + H+ → 2-methylbutanal + CO2  (cytoplasm)
   Genes: THI3 [YDL080C] or PDC6 [YGR087C] or PDC1 [YLR044C] or PDC5 [YLR134W]

5. aldehyde dehydrogenase (2-methylbutanol, NAD)
   2-methylbutanal + H+ + NADH → 2-methylbutanol + NAD  (cytoplasm)
   Genes: ADH5 [YBR145W] or SFA1 [YDL168W] or ADH1 [YOL086C]

6. aldehyde dehydrogenase (2-methylbutanol, NADP)
   2-methylbutanal + H+ + NADPH → 2-methylbutanol + NADP(+)  (cytoplasm)
   Genes: ADH7 [YCR105W] or YPR1 [YDR368W] or ADH6 [YMR318C]

7. aldehyde dehydrogenase (2-methylbutanol, NAD)
   2-methylbutanal + H+ + NADH → 2-methylbutanol + NAD  (cytoplasm)
   Genes: ADH4 [YGL256W] or ADH3 [YMR083W]

8. aldehyde dehydrogenase (isoamyl alcohol, NAD)
   3-methylbutanal + H+ + NADH → isoamylol + NAD  (cytoplasm)
   Genes: ADH5 [YBR145W] or SFA1 [YDL168W] or ADH1 [YOL086C]
   Note: MetaNetX ID curated (PR #220)

9. aldehyde dehydrogenase (isoamyl alcohol, NAD)
   3-methylbutanal + H+ + NADH → isoamylol + NAD  (cytoplasm)
   Genes: ADH4 [YGL256W] or ADH3 [YMR083W]
   Note: MetaNetX ID curated (PR #220)

10. aldehyde dehydrogenase (isoamyl alcohol, NADP)
   3-methylbutanal + H+ + NADPH → isoamylol + NADP(+)  (cytoplasm)
   Genes: ADH7 [YCR105W] or ADH6 [YMR318C]
   Note: MetaNetX ID curated (PR #220)

11. aldehyde dehydrogenase (isobutyl alcohol, NAD)
   H+ + isobutyraldehyde + NADH → isobutanol + NAD  (cytoplasm)
   Genes: ADH4 [YGL256W] or ADH3 [YMR083W]

12. ethyl acetate-hydrolyzing esterase
   ethyl acetate + H2O → acetate + ethanol + H+  (cytoplasm)
   Genes: IAH1 [YOR126C]

13. isoamyl acetate-hydrolyzing esterase
   H2O + isoamyl acetate → acetate + H+ + isoamylol  (cytoplasm)
   Genes: IAH1 [YOR126C]

14. isobutyl acetate-hydrolyzing esterase
   H2O + isobutyl acetate → acetate + H+ + isobutanol  (cytoplasm)
   Genes: IAH1 [YOR126C]

Genes: PDC6, PDC1, PDC5, THI3, ADH5, SFA1, ADH1, ADH4, ADH3, ADH7, YPR1, ADH6, IAH1